TCA cycle in an organism or community that the file does not name
Subsystem of SRR9205686.asm1 (Gibbons-Lab/2021_microbiome_course_data), a genome-scale metabolic model of an organism or community that the file does not name. It holds 4 reactions and 9 genes.
The model file names no subsystems; reactions are grouped by the subsystem or pathway that their identifiers have in BiGG, VMH, KEGG or MetaCyc, so a group may be only a fragment of its pathway.

reaction | equation | compartment | EC | gene rule | PMID
FRD5 | Fumarate + Menaquinol 6 → Menaquinone 6 + Succinate | cytosol | 1.3.99.1 | - | -
2-oxoglutarate synthase (rev) | 2-Oxoglutarate + CoA + Oxidized ferredoxin → H+ + CO2 + Reduced ferredoxin + Succinyl-CoA | cytosol | 1.2.7.3 | k141_70_221 and k141_70_222 | -
Pyruvate carboxylase | ATP + Bicarbonate + Pyruvate → ADP + H+ + Oxaloacetate + Phosphate | cytosol | 6.4.1.1 | k141_15_310 or k141_24_163 or k141_24_164 or k141_82_103 or (k141_24_164 and k141_82_103) | -
Pyruvate dehydrogenase (dihydrolipoamide dehydrogenase) reversible | Dihydrolipoamide + NAD+ → H+ + Lipoamide + NADH | cytosol | 1.8.1.4 | k141_18_22 or k141_44_35 or k141_8_36 | -

Genes: k141_70_221, k141_70_222, k141_15_310, k141_24_163, k141_24_164, k141_82_103, k141_18_22, k141_44_35, k141_8_36